# Metabolic pathways - Streptococcus uberis (part 4 of 4)
KEGG pathway sub01100
Organism: Streptococcus uberis (Prokaryotes > Bacteria > Bacilli > Streptococcus)
Derived from the reference map by orthology, which does not show that the pathway is active here.

[Further reactions]
  D-Tagatose 6-phosphate <=> D-Tagatose 1,6-bisphosphate. D-Tagatose 6-phosphate + ATP <=> D-Tagatose 1,6-bisphosphate + ADP (R03236, EC 2.7.1.11, 2.7.1.144). Catalysed by 6-phosphofructokinase 1: pfk; tagatose 6-phosphate kinase: lacC2 (SUB0795), lacC1 (SUB1455).
  D-Tagatose 1,6-bisphosphate <=> D-Glyceraldehyde 3-phosphate. D-Tagatose 1,6-bisphosphate <=> Glycerone phosphate + D-Glyceraldehyde 3-phosphate (R01069, EC 4.1.2.40). Catalysed by tagatose 1,6-diphosphate aldolase: lacD3 (SUB0040), lacD2 (SUB0796), lacD1 (SUB1454).
  D-Tagatose 6-phosphate <=> D-Tagatose 1,6-bisphosphate. CTP + D-Tagatose 6-phosphate <=> CDP + D-Tagatose 1,6-bisphosphate (R03237, EC 2.7.1.11). Catalysed by 6-phosphofructokinase 1: pfk.
  D-Tagatose 6-phosphate <=> D-Tagatose 1,6-bisphosphate. UTP + D-Tagatose 6-phosphate <=> UDP + D-Tagatose 1,6-bisphosphate (R03238, EC 2.7.1.11). Catalysed by 6-phosphofructokinase 1: pfk.
  D-Tagatose 6-phosphate <=> D-Tagatose 1,6-bisphosphate. ITP + D-Tagatose 6-phosphate <=> IDP + D-Tagatose 1,6-bisphosphate (R03239, EC 2.7.1.11). Catalysed by 6-phosphofructokinase 1: pfk.
  myo-Inositol 4-phosphate <=> myo-Inositol. myo-Inositol 4-phosphate + H2O <=> myo-Inositol + Orthophosphate (R01186, EC 3.1.3.25). Catalysed by myo-inositol-1(or 4)-monophosphatase: SUB0966.
  Glycerone <=> Glycerone phosphate. Phosphoenolpyruvate + Glycerone <=> Pyruvate + Glycerone phosphate (R01012, EC 2.7.1.121). Catalysed by phosphoenolpyruvate---glycerone phosphotransferase subunit DhaK: SUB0543; phosphoenolpyruvate---glycerone phosphotransferase subunit DhaL: SUB0544; phosphoenolpyruvate---glycerone phosphotransferase subunit DhaM: SUB0545.
  Agmatine <=> N-Carbamoylputrescine. Agmatine + H2O <=> N-Carbamoylputrescine + Ammonia (R01416, EC 3.5.3.12). Catalysed by agmatine deiminase: SUB1317.
  N-Carbamoylputrescine <=> Putrescine. N-Carbamoylputrescine + H2O <=> Putrescine + CO2 + Ammonia (R01152, EC 3.5.1.53). Catalysed by N-carbamoylputrescine amidase: SUB1316.
  Agmatine <=> N1-[(S)-3-amino-3-carboxypropyl]agmatine. N1-[(S)-3-amino-3-carboxypropyl]agmatine + NADP+ + H2O <=> Agmatine + L-Aspartate 4-semialdehyde + NADPH + H+ (R13291, EC 1.5.1.55). Catalysed by carboxyaminopropylagmatine dehydrogenase: SUB1319.
  N1-[(S)-3-amino-3-carboxypropyl]agmatine <=> N1-(3-Aminopropyl)agmatine. N1-[(S)-3-amino-3-carboxypropyl]agmatine <=> N1-(3-Aminopropyl)agmatine + CO2 (R13284, EC 4.1.1.127). Catalysed by carboxyaminopropylagmatine decarboxylase: SUB1318.
  3,4-Dihydroxymandelaldehyde <=> 3,4-Dihydroxyphenylethyleneglycol. 3,4-Dihydroxyphenylethyleneglycol + NAD+ <=> 3,4-Dihydroxymandelaldehyde + NADH + H+ (R04880, EC 1.1.1.1). Catalysed by acetaldehyde dehydrogenase / alcohol dehydrogenase: adhE.
  3'-Phosphoadenylyl sulfate <=> Adenylyl sulfate. 3'-Phosphoadenylyl sulfate + H2O <=> Adenylyl sulfate + Orthophosphate (R00508, EC 3.1.3.7). Catalysed by bifunctional oligoribonuclease and PAP phosphatase NrnA: SUB0636.
  Lactose <=> Lactose 6'-phosphate. Protein N(pi)-phospho-L-histidine + Lactose <=> Protein histidine + Lactose 6'-phosphate (R04393, EC 2.7.1.207). Catalysed by lactose PTS system EIIA component: lacF2 (SUB0798), lacF1 (SUB1451); lactose PTS system EIICB component: lacE2 (SUB0799).
  Lactose 6'-phosphate <=> D-Galactose 6-phosphate. Lactose 6'-phosphate + H2O <=> beta-D-Glucose + D-Galactose 6-phosphate (R03256, EC 3.2.1.85). Catalysed by 6-phospho-beta-galactosidase: lacG2 (SUB0800), lacG1 (SUB1448).
  D-Galactose 6-phosphate <=> D-Tagatose 6-phosphate (R03240, EC 5.3.1.26). Catalysed by galactose-6-phosphate isomerase: lacA2 (SUB0793), lacB2 (SUB0794), lacB1 (SUB1456), lacA1 (SUB1457).
  Raffinose <=> Melibiose. Raffinose + H2O <=> Melibiose + D-Fructose (R02410, EC 3.2.1.26). Catalysed by beta-fructofuranosidase: SUB0307, scrB.
  Stachyose <=> D-Gal alpha 1->6D-Gal alpha 1->6D-Glucose. Stachyose + H2O <=> D-Gal alpha 1->6D-Gal alpha 1->6D-Glucose + D-Fructose (R03635, EC 3.2.1.26). Catalysed by beta-fructofuranosidase: SUB0307, scrB.
  sn-Glycerol 3-phosphate <=> Glycerone phosphate. sn-Glycerol 3-phosphate + NAD+ <=> Glycerone phosphate + NADH + H+ (R00842, EC 1.1.1.94). Catalysed by glycerol-3-phosphate dehydrogenase (NAD(P)+): gpsA (SUB1691).
  sn-Glycerol 3-phosphate <=> Glycerone phosphate. sn-Glycerol 3-phosphate + NADP+ <=> Glycerone phosphate + NADPH + H+ (R00844, EC 1.1.1.94). Catalysed by glycerol-3-phosphate dehydrogenase (NAD(P)+): gpsA.
  sn-Glycerol 3-phosphate <=> Glycerone phosphate. sn-Glycerol 3-phosphate + Oxygen <=> Glycerone phosphate + Hydrogen peroxide (R00846, EC 1.1.3.21). Catalysed by alpha-glycerophosphate oxidase: glpO (SUB1432).
  sn-Glycerol 3-phosphate <=> Glycerol. ATP + Glycerol <=> ADP + sn-Glycerol 3-phosphate (R00847, EC 2.7.1.30). Catalysed by glycerol kinase: glpK (SUB1433).
  sn-Glycerol 3-phosphate <=> 1-Acyl-sn-glycerol 3-phosphate. Acyl phosphate + sn-Glycerol 3-phosphate <=> 1-Acyl-sn-glycerol 3-phosphate + Orthophosphate (R12241, EC 2.3.1.275). Catalysed by acyl phosphate:glycerol-3-phosphate acyltransferase: SUB1015.
  1,2-Diacyl-sn-glycerol <=> Phosphatidate. ATP + 1,2-Diacyl-sn-glycerol <=> ADP + Phosphatidate (R02240, EC 2.7.1.107). Catalysed by diacylglycerol kinase (ATP): SUB0659.
  Diglucosyldiacylglycerol <=> Glycerophosphoglycoglycerolipid. Phosphatidylglycerol + Diglucosyldiacylglycerol <=> 1,2-Diacyl-sn-glycerol + Glycerophosphoglycoglycerolipid (R05081, EC 2.7.8.20). Catalysed by lipoteichoic acid synthase: SUB0714.
  1,2-Diacyl-sn-glycerol <=> 1,2-Diacyl-3-alpha-D-glucosyl-sn-glycerol. UDP-glucose + 1,2-Diacyl-sn-glycerol <=> UDP + 1,2-Diacyl-3-alpha-D-glucosyl-sn-glycerol (R10850, EC 2.4.1.337). Catalysed by 1,2-diacylglycerol 3-alpha-glucosyltransferase: SUB0539.
  1,2-Diacyl-3-alpha-D-glucosyl-sn-glycerol <=> alpha-Kojibiosyldiacylglycerol. UDP-glucose + 1,2-Diacyl-3-alpha-D-glucosyl-sn-glycerol <=> UDP + alpha-Kojibiosyldiacylglycerol (R05164, EC 2.4.1.208). Catalysed by 1,2-diacylglycerol-3-alpha-glucose alpha-1,2-glucosyltransferase: SUB0538.
  alpha-Kojibiosyldiacylglycerol <=> Glycerophosphoglycoglycerolipid. Phosphatidylglycerol + alpha-Kojibiosyldiacylglycerol <=> 1,2-Diacyl-sn-glycerol + Glycerophosphoglycoglycerolipid (R10849, EC 2.7.8.20). Catalysed by lipoteichoic acid synthase: SUB0714.
  N-Acetyl-D-glucosamine 6-phosphate <=> D-Glucosamine 6-phosphate. N-Acetyl-D-glucosamine 6-phosphate + H2O <=> D-Glucosamine 6-phosphate + Acetate (R02059, EC 3.5.1.25). Catalysed by N-acetylglucosamine-6-phosphate deacetylase: SUB1443.
  N-Acetyl-D-glucosamine 6-phosphate <=> N-Acetyl-D-mannosamine 6-phosphate (R02087, EC 5.1.3.9). Catalysed by N-acylglucosamine-6-phosphate 2-epimerase: SUB1658.
  5-Dehydro-4-deoxy-D-glucuronate <=> (4S)-4,6-Dihydroxy-2,5-dioxohexanoate (R04383, EC 5.3.1.17). Catalysed by 4-deoxy-L-threo-5-hexosulose-uronate ketol-isomerase: kduI (SUB1606).
  CDP-diacylglycerol <=> Phosphatidylglycerophosphate. CDP-diacylglycerol + sn-Glycerol 3-phosphate <=> CMP + Phosphatidylglycerophosphate (R01801, EC 2.7.8.5). Catalysed by CDP-diacylglycerol---glycerol-3-phosphate 3-phosphatidyltransferase: pgsA (SUB1855).
  Phosphatidylglycerophosphate <=> Phosphatidylglycerol. Phosphatidylglycerophosphate + H2O <=> Phosphatidylglycerol + Orthophosphate (R02029, EC 3.1.3.27). Catalysed by phosphatidylglycerophosphatase: SUB0353.
  Cardiolipin <=> Phosphatidylglycerol. 2 Phosphatidylglycerol <=> Cardiolipin + Glycerol (R07390, EC 2.7.8.-). Catalysed by cardiolipin synthase A/B: SUB0940.
  D-Glucose 6-phosphate <=> D-Glucose. ATP + D-Glucose <=> ADP + D-Glucose 6-phosphate (R00299, EC 2.7.1.2). Catalysed by glucokinase: glkA.
  D-Glucose 6-phosphate <=> D-Fructose 6-phosphate (R00771, EC 5.3.1.9). Catalysed by glucose-6-phosphate isomerase: pgi.
  Cys-Gly <=> Glycine + L-Cysteine. Cys-Gly + H2O <=> L-Cysteine + Glycine (R00899, EC 3.4.11.2). Catalysed by aminopeptidase N: pepN (SUB0959).
  R-S-Cysteinylglycine <=> S-Substituted L-cysteine. R-S-Cysteinylglycine + H2O <=> S-Substituted L-cysteine + Glycine (R04951, EC 3.4.11.2). Catalysed by aminopeptidase N: pepN.
  Glutathione disulfide <=> Glutathione. 2 Glutathione + NADP+ <=> Glutathione disulfide + NADPH + H+ (R00115, EC 1.8.1.7). Catalysed by glutathione reductase (NADPH): gor (SUB0719).
  4-Hydroxy-2-oxoglutarate <=> Glyoxylate. 4-Hydroxy-2-oxoglutarate <=> Pyruvate + Glyoxylate (R00470, EC 4.1.3.42). Catalysed by 2-dehydro-3-deoxyphosphogluconate aldolase / (4S)-4-hydroxy-2-oxoglutarate aldolase: dgoA, kgdA.
  L-Asparagine <=> L-Aspartate. ATP + L-Aspartate + Ammonia <=> AMP + Diphosphate + L-Asparagine (R00483, EC 6.3.1.1). Catalysed by aspartate--ammonia ligase: asnA (SUB1323).
  L-Asparagine <=> L-Aspartate. L-Asparagine + H2O <=> L-Aspartate + Ammonia (R00485, EC 3.5.1.1). Catalysed by L-asparaginase: asnB (SUB1532).
  ITP <=> IMP. ITP + H2O <=> IMP + Diphosphate (R00720, EC 3.6.1.66). Catalysed by XTP/dITP diphosphohydrolase: SUB0401.
  ITP <=> IDP. ATP + IDP <=> ADP + ITP (R00722, EC 2.7.4.6). Catalysed by nucleoside-diphosphate kinase: ndk.
  Ethanol <=> Acetaldehyde. Ethanol + NAD+ <=> Acetaldehyde + NADH + H+ (R00754, EC 1.1.1.1). Catalysed by acetaldehyde dehydrogenase / alcohol dehydrogenase: adhE.
  D-Ribose <=> D-Ribose 5-phosphate. ATP + D-Ribose <=> ADP + D-Ribose 5-phosphate (R01051, EC 2.7.1.15). Catalysed by ribokinase: rbsK (SUB1311).
  ADP-ribose <=> D-Ribose 5-phosphate. ADP-ribose + H2O <=> AMP + D-Ribose 5-phosphate (R01054, EC 3.6.1.13, 3.6.1.-). Catalysed by ADP-ribose diphosphatase: SUB0469.
  Butanal <=> Butanoyl-CoA. Butanal + CoA + NAD+ <=> Butanoyl-CoA + NADH + H+ (R01172, EC 1.2.1.10). Catalysed by acetaldehyde dehydrogenase / alcohol dehydrogenase: adhE.
  L-Asparagine <=> 2-Oxosuccinamate. L-Asparagine + 2-Oxo acid <=> 2-Oxosuccinamate + L-Amino acid (R01346, EC 2.6.1.14). Catalysed by asparagine---oxo-acid transaminase: aspC (SUB0628).
  Deoxycytidine <=> dCMP. dCMP + H2O <=> Deoxycytidine + Orthophosphate (R01664, EC 3.1.3.-). Catalysed by pyrimidine 5'-nucleotidase: SUB1062.
  Butanoic acid <=> Butanoyl-CoA. Butanoyl-CoA + Acetate <=> Butanoic acid + Acetyl-CoA (R01179, EC 2.8.3.8). Catalysed by acetate CoA/acetoacetate CoA-transferase alpha subunit: atoD2; acetate CoA/acetoacetate CoA-transferase beta subunit: atoA2.
  (R)-S-Lactoylglutathione <=> (R)-Lactate. (R)-S-Lactoylglutathione + H2O <=> Glutathione + (R)-Lactate (R01736, EC 3.1.2.6). Catalysed by hydroxyacylglutathione hydrolase: SUB0625.
  D-Mannitol 1-phosphate <=> D-Fructose 6-phosphate. D-Mannitol 1-phosphate + NAD+ <=> D-Fructose 6-phosphate + NADH + H+ (R00758, EC 1.1.1.17). Catalysed by mannitol-1-phosphate 5-dehydrogenase: SUB0287, mtlD (SUB0994).
  Nicotinamide-beta-riboside <=> Nicotinamide. Nicotinamide-beta-riboside + Orthophosphate <=> Nicotinamide + alpha-D-Ribose 1-phosphate (R02294, EC 2.4.2.1). Catalysed by purine-nucleoside phosphorylase: punA; purine-nucleoside phosphorylase: deoD.
  Nicotinamide D-ribonucleotide <=> NAD+. NAD+ + H2O <=> AMP + Nicotinamide D-ribonucleotide (R00103, EC 3.6.1.22). Catalysed by NAD+ diphosphatase: SUB1797.
  Nicotinamide D-ribonucleotide <=> NAD+. ATP + Nicotinamide D-ribonucleotide <=> Diphosphate + NAD+ (R00137, EC 2.7.7.18). Catalysed by nicotinate-nucleotide adenylyltransferase: SUB0356.
  Deoxycytidine <=> Deoxyuridine. Deoxycytidine + H2O <=> Deoxyuridine + Ammonia (R02485, EC 3.5.4.5). Catalysed by cytidine deaminase: cdd.
  Deoxyuridine <=> dUMP. ATP + Deoxyuridine <=> ADP + dUMP (R02099, EC 2.7.1.21). Catalysed by thymidine kinase: tdk.
  Deoxyuridine <=> dUMP. dUMP + H2O <=> Deoxyuridine + Orthophosphate (R02102, EC 3.1.3.-). Catalysed by pyrimidine 5'-nucleotidase: SUB1062.
  Deoxyuridine <=> Uracil. Deoxyuridine + Orthophosphate <=> Uracil + 2-Deoxy-D-ribose 1-phosphate (R02484, EC 2.4.2.2, 2.4.2.1). Catalysed by pyrimidine-nucleoside phosphorylase: deoA; purine-nucleoside phosphorylase: punA; purine-nucleoside phosphorylase: deoD.
  (R)-S-Lactoylglutathione <=> Methylglyoxal. (R)-S-Lactoylglutathione <=> Glutathione + Methylglyoxal (R02530, EC 4.4.1.5). Catalysed by lactoylglutathione lyase: SUB0452, gloA (SUB0526), SUB0566.
  Mannitol <=> D-Mannitol 1-phosphate. Protein N(pi)-phospho-L-histidine + Mannitol <=> Protein histidine + D-Mannitol 1-phosphate (R02704, EC 2.7.1.197). Catalysed by mannitol PTS system EIIA component: SUB0288, mtlF (SUB0995); mannitol PTS system EIICBA or EIICB component: SUB0289, mtlA (SUB0997).
  beta-D-Fructose 6-phosphate <=> alpha-D-Glucose 6-phosphate. alpha-D-Glucose 6-phosphate <=> beta-D-Fructose 6-phosphate (R02740, EC 5.3.1.9). Catalysed by glucose-6-phosphate isomerase: pgi.
  2-Deoxy-D-ribose 1-phosphate <=> 2-Deoxy-D-ribose 5-phosphate (R02749, EC 5.4.2.7). Catalysed by phosphopentomutase: deoB.
  2-Deoxy-D-ribose 5-phosphate <=> D-Glyceraldehyde 3-phosphate. 2-Deoxy-D-ribose 5-phosphate <=> D-Glyceraldehyde 3-phosphate + Acetaldehyde (R01066, EC 4.1.2.4). Catalysed by deoxyribose-phosphate aldolase: deoC (SUB0952).
  2-Deoxy-D-ribose 5-phosphate <=> Deoxyribose. 2-Deoxy-D-ribose 5-phosphate + ADP <=> Deoxyribose + ATP (R02750, EC 2.7.1.15). Catalysed by ribokinase: rbsK.
  3-Oxoacyl-[acyl-carrier protein] <=> (3R)-3-Hydroxyacyl-[acyl-carrier protein]. (3R)-3-Hydroxyacyl-[acyl-carrier protein] + NADP+ <=> 3-Oxoacyl-[acyl-carrier protein] + NADPH + H+ (R02767, EC 1.1.1.100). Catalysed by 3-oxoacyl-[acyl-carrier protein] reductase: SUB0465, fabG.
  (3R)-3-Hydroxyacyl-[acyl-carrier protein] <=> trans-2,3-Dehydroacyl-[acyl-carrier protein]. (3R)-3-Hydroxyacyl-[acyl-carrier protein] <=> trans-2,3-Dehydroacyl-[acyl-carrier protein] + H2O (R10208, EC 4.2.1.59). Catalysed by 3-hydroxyacyl-[acyl-carrier-protein] dehydratase: fabZ.
  UDP-N-acetylmuramoyl-L-alanine <=> UDP-N-acetylmuramoyl-L-alanyl-D-glutamate. ATP + UDP-N-acetylmuramoyl-L-alanine + D-Glutamate <=> ADP + Orthophosphate + UDP-N-acetylmuramoyl-L-alanyl-D-glutamate (R02783, EC 6.3.2.9). Catalysed by UDP-N-acetylmuramoylalanine--D-glutamate ligase: murD (SUB1294).
  UDP-N-acetylmuramoyl-L-alanyl-D-glutamate <=> UDP-N-acetylmuramoyl-L-alanyl-gamma-D-glutamyl-L-lysine. ATP + UDP-N-acetylmuramoyl-L-alanyl-D-glutamate + L-Lysine <=> ADP + Orthophosphate + UDP-N-acetylmuramoyl-L-alanyl-gamma-D-glutamyl-L-lysine (R02786, EC 6.3.2.7). Catalysed by UDP-N-acetylmuramoyl-L-alanyl-D-glutamate-L-lysine ligase: murE (SUB0425).
  UDP-N-acetylmuramoyl-L-alanyl-gamma-D-glutamyl-L-lysine <=> UDPMurNAc(oyl-L-Ala-D-gamma-Glu-L-Lys-D-Ala-D-Ala). ATP + UDP-N-acetylmuramoyl-L-alanyl-gamma-D-glutamyl-L-lysine + D-Alanyl-D-alanine <=> ADP + Orthophosphate + UDPMurNAc(oyl-L-Ala-D-gamma-Glu-L-Lys-D-Ala-D-Ala) (R04573, EC 6.3.2.10). Catalysed by UDP-N-acetylmuramoyl-tripeptide--D-alanyl-D-alanine ligase: murF.
  UDPMurNAc(oyl-L-Ala-D-gamma-Glu-L-Lys-D-Ala-D-Ala) <=> MurAc(oyl-L-Ala-D-gamma-Glu-L-Lys-D-Ala-D-Ala)-diphospho-undecaprenol. UDPMurNAc(oyl-L-Ala-D-gamma-Glu-L-Lys-D-Ala-D-Ala) + di-trans,poly-cis-Undecaprenyl phosphate <=> UMP + MurAc(oyl-L-Ala-D-gamma-Glu-L-Lys-D-Ala-D-Ala)-diphospho-undecaprenol (R05629, EC 2.7.8.13). Catalysed by phospho-N-acetylmuramoyl-pentapeptide-transferase: mraY.
  MurAc(oyl-L-Ala-D-gamma-Glu-L-Lys-D-Ala-D-Ala)-diphospho-undecaprenol <=> Undecaprenyl-diphospho-N-acetylmuramoyl-(N-acetylglucosamine)-L-alanyl-gamma-D-glutamyl-L-lysyl-D-alanyl-D-alanine. MurAc(oyl-L-Ala-D-gamma-Glu-L-Lys-D-Ala-D-Ala)-diphospho-undecaprenol + UDP-N-acetyl-alpha-D-glucosamine <=> Undecaprenyl-diphospho-N-acetylmuramoyl-(N-acetylglucosamine)-L-alanyl-gamma-D-glutamyl-L-lysyl-D-alanyl-D-alanine + UDP (R05662, EC 2.4.1.227). Catalysed by UDP-N-acetylglucosamine--N-acetylmuramyl-(pentapeptide) pyrophosphoryl-undecaprenol N-acetylglucosamine transferase: murG.
  Undecaprenyl-diphospho-N-acetylmuramoyl-(N-acetylglucosamine)-L-alanyl-gamma-D-glutamyl-L-lysyl-D-alanyl-D-alanine <=> Undecaprenyl-diphospho-N-acetylmuramoyl-(N-acetylglucosamine)-L-alanyl-D-isoglutaminyl-L-lysyl-D-alanyl-D-alanine. ATP + Undecaprenyl-diphospho-N-acetylmuramoyl-(N-acetylglucosamine)-L-alanyl-gamma-D-glutamyl-L-lysyl-D-alanyl-D-alanine + Ammonia <=> ADP + Orthophosphate + Undecaprenyl-diphospho-N-acetylmuramoyl-(N-acetylglucosamine)-L-alanyl-D-isoglutaminyl-L-lysyl-D-alanyl-D-alanine (R05030, EC 6.3.5.13). Catalysed by lipid II isoglutaminyl synthase (glutamine-hydrolysing): SUB1094; lipid II isoglutaminyl synthase (glutamine-hydrolysing): SUB1093.
  Undecaprenyl-diphospho-N-acetylmuramoyl-(N-acetylglucosamine)-L-alanyl-gamma-D-glutamyl-L-lysyl-D-alanyl-D-alanine <=> Undecaprenyl-diphospho-N-acetylmuramoyl-(N-acetylglucosamine)-L-alanyl-gamma-D-glutamyl-L-lysyl-(L-alanyl)-D-alanyl-D-alanine. L-Alanyl-tRNA + Undecaprenyl-diphospho-N-acetylmuramoyl-(N-acetylglucosamine)-L-alanyl-gamma-D-glutamyl-L-lysyl-D-alanyl-D-alanine <=> tRNA(Ala) + Undecaprenyl-diphospho-N-acetylmuramoyl-(N-acetylglucosamine)-L-alanyl-gamma-D-glutamyl-L-lysyl-(L-alanyl)-D-alanyl-D-alanine (R08779, EC 2.3.2.10). Catalysed by serine/alanine adding enzyme: murM (SUB0607).
  Undecaprenyl-diphospho-N-acetylmuramoyl-(N-acetylglucosamine)-L-alanyl-gamma-D-glutamyl-L-lysyl-(L-alanyl)-D-alanyl-D-alanine <=> Undecaprenyl-diphospho-N-acetylmuramoyl-(N-acetylglucosamine)-L-alanyl-gamma-D-glutamyl-L-lysyl-(L-alanyl-L-alanyl)-D-alanyl-D-alanine. L-Alanyl-tRNA + Undecaprenyl-diphospho-N-acetylmuramoyl-(N-acetylglucosamine)-L-alanyl-gamma-D-glutamyl-L-lysyl-(L-alanyl)-D-alanyl-D-alanine <=> tRNA(Ala) + Undecaprenyl-diphospho-N-acetylmuramoyl-(N-acetylglucosamine)-L-alanyl-gamma-D-glutamyl-L-lysyl-(L-alanyl-L-alanyl)-D-alanyl-D-alanine (R08780, EC 2.3.2.-). Catalysed by alanine adding enzyme: murN (SUB0606).
  XTP <=> Xanthosine 5'-phosphate. XTP + H2O <=> Xanthosine 5'-phosphate + Diphosphate (R02720, EC 3.6.1.66). Catalysed by XTP/dITP diphosphohydrolase: SUB0401.
  Pantetheine <=> Pantetheine 4'-phosphate. ATP + Pantetheine <=> ADP + Pantetheine 4'-phosphate (R02971, EC 2.7.1.33). Catalysed by type I pantothenate kinase: coaA.
  3-Mercaptolactate <=> Mercaptopyruvate. 3-Mercaptolactate + NAD+ <=> Mercaptopyruvate + NADH + H+ (R03104, EC 1.1.1.27). Catalysed by L-lactate dehydrogenase: ldh.
  UDP-N-acetylmuramoyl-L-alanine <=> UDP-N-acetylmuramate. ATP + UDP-N-acetylmuramate + L-Alanine <=> ADP + Orthophosphate + UDP-N-acetylmuramoyl-L-alanine (R03193, EC 6.3.2.8). Catalysed by UDP-N-acetylmuramate--alanine ligase: murC (SUB0389).
  2-Carboxy-2,5-dihydro-5-oxofuran-2-acetate <=> 2-Oxo-2,3-dihydrofuran-5-acetate. 2-Carboxy-2,5-dihydro-5-oxofuran-2-acetate <=> 2-Oxo-2,3-dihydrofuran-5-acetate + CO2 (R03470, EC 4.1.1.44). Catalysed by 4-carboxymuconolactone decarboxylase: SUB1073.
  2',3'-Cyclic AMP <=> 3'-AMP. 2',3'-Cyclic AMP + H2O <=> 3'-AMP (R03537, EC 3.1.4.16). Catalysed by 2',3'-cyclic-nucleotide 2'-phosphodiesterase / 3'-nucleotidase: SUB0241.
  3'-AMP <=> Adenosine. 3'-AMP + H2O <=> Adenosine + Orthophosphate (R01562, EC 3.1.3.6). Catalysed by 2',3'-cyclic-nucleotide 2'-phosphodiesterase / 3'-nucleotidase: SUB0241.
  2',3'-Cyclic UMP <=> 3'-UMP. 2',3'-Cyclic UMP + H2O <=> 3'-UMP (R03538, EC 3.1.4.16). Catalysed by 2',3'-cyclic-nucleotide 2'-phosphodiesterase / 3'-nucleotidase: SUB0241.
  3'-UMP <=> Uridine. 3'-UMP + H2O <=> Uridine + Orthophosphate (R01877, EC 3.1.3.6). Catalysed by 2',3'-cyclic-nucleotide 2'-phosphodiesterase / 3'-nucleotidase: SUB0241.
  Carbamate <=> Carbamoyl phosphate. ATP + Carbamate <=> ADP + Carbamoyl phosphate (R01395, EC 2.7.2.2, 6.3.5.5). Catalysed by carbamate kinase: arcC; carbamoyl-phosphate synthase large subunit: carB; carbamoyl-phosphate synthase small subunit: carA.
  L-Selenocysteine <=> L-Alanine + Hydrogen selenide. L-Selenocysteine + Reduced acceptor <=> Hydrogen selenide + L-Alanine + Acceptor (R03599, EC 4.4.1.16). Catalysed by cysteine desulfurase / selenocysteine lyase: csdB (SUB0345).
  Phylloquinone <=> Phylloquinol. Phylloquinone + NADH + H+ <=> Phylloquinol + NAD+ (R03816, EC 1.6.5.2). Catalysed by NAD(P)H dehydrogenase (quinone): SUB0363.
  Glutaminyl-tRNA <=> L-Glutamyl-tRNA(Gln). Glutaminyl-tRNA + L-Glutamate + Orthophosphate + ADP <=> L-Glutamyl-tRNA(Gln) + L-Glutamine + ATP + H2O (R03905, EC 6.3.5.7). Catalysed by aspartyl-tRNA(Asn)/glutamyl-tRNA(Gln) amidotransferase subunit A: gatA (SUB1517); aspartyl-tRNA(Asn)/glutamyl-tRNA(Gln) amidotransferase subunit B: gatB (SUB1516); aspartyl-tRNA(Asn)/glutamyl-tRNA(Gln) amidotransferase subunit C: gatC (SUB1518).
  L-Glutamyl-tRNA(Gln) <=> L-Glutamate. ATP + L-Glutamate + tRNA(Gln) <=> AMP + Diphosphate + L-Glutamyl-tRNA(Gln) (R03651, EC 6.1.1.24). Catalysed by nondiscriminating glutamyl-tRNA synthetase: gltX.
  2',3'-Cyclic CMP <=> 3'-CMP. 2',3'-Cyclic CMP + H2O <=> 3'-CMP (R03929, EC 3.1.4.16). Catalysed by 2',3'-cyclic-nucleotide 2'-phosphodiesterase / 3'-nucleotidase: SUB0241.
  3'-CMP <=> Cytidine. 3'-CMP + H2O <=> Cytidine + Orthophosphate (R02370, EC 3.1.3.6). Catalysed by 2',3'-cyclic-nucleotide 2'-phosphodiesterase / 3'-nucleotidase: SUB0241.
  L-Selenocystathionine <=> Selenohomocysteine. L-Selenocystathionine + H2O <=> Selenohomocysteine + Ammonia + Pyruvate (R04941, EC 4.4.1.13). Catalysed by cysteine-S-conjugate beta-lyase: SUB0427.
  L-Selenomethionine <=> Selenomethionyl-tRNA(Met). ATP + L-Selenomethionine + tRNA(Met) <=> AMP + Diphosphate + Selenomethionyl-tRNA(Met) (R04773, EC 6.1.1.10). Catalysed by methionyl-tRNA synthetase: metG (SUB0459).
  D-Urobilinogen <=> Bilirubin beta-diglucuronide. Bilirubin beta-diglucuronide + 2 H2O + 3 Reduced acceptor <=> D-Urobilinogen + 2 D-Glucuronate + 3 Acceptor (R04979, EC 3.2.1.31). Catalysed by beta-glucuronidase: uidA.
  2',3'-Cyclic GMP <=> Guanosine 3'-phosphate. 2',3'-Cyclic GMP + H2O <=> Guanosine 3'-phosphate (R05135, EC 3.1.4.16). Catalysed by 2',3'-cyclic-nucleotide 2'-phosphodiesterase / 3'-nucleotidase: SUB0241.
  Guanosine 3'-phosphate <=> Guanosine. Guanosine 3'-phosphate + H2O <=> Guanosine + Orthophosphate (R02148, EC 3.1.3.6). Catalysed by 2',3'-cyclic-nucleotide 2'-phosphodiesterase / 3'-nucleotidase: SUB0241.
  trans-3-Chloroallyl aldehyde <=> trans-3-Chloro-2-propene-1-ol. trans-3-Chloro-2-propene-1-ol + NAD+ <=> trans-3-Chloroallyl aldehyde + NADH + H+ (R05233, EC 1.1.1.1). Catalysed by acetaldehyde dehydrogenase / alcohol dehydrogenase: adhE.
  cis-3-Chloroallyl aldehyde <=> cis-3-Chloro-2-propene-1-ol. cis-3-Chloro-2-propene-1-ol + NAD+ <=> cis-3-Chloroallyl aldehyde + NADH + H+ (R05234, EC 1.1.1.1). Catalysed by acetaldehyde dehydrogenase / alcohol dehydrogenase: adhE.
  4-Chlorocatechol <=> 5-Chloro-2-hydroxymuconic semialdehyde. 4-Chlorocatechol + Oxygen <=> 5-Chloro-2-hydroxymuconic semialdehyde (R05406, EC 1.13.11.2). Catalysed by catechol 2,3-dioxygenase: SUB1766.
  D-Sorbitol <=> Sorbitol 6-phosphate. Protein N(pi)-phospho-L-histidine + D-Sorbitol <=> Protein histidine + Sorbitol 6-phosphate (R05820, EC 2.7.1.198). Catalysed by glucitol/sorbitol PTS system EIIA component: srlB (SUB1700); glucitol/sorbitol PTS system EIIB component: srlE (SUB1701); glucitol/sorbitol PTS system EIIC component: srlA (SUB1702).
  Sorbitol 6-phosphate <=> D-Fructose 6-phosphate. Sorbitol 6-phosphate + NAD+ <=> D-Fructose 6-phosphate + NADH + H+ (R07133, EC 1.1.1.140). Catalysed by sorbitol-6-phosphate 2-dehydrogenase: sorD (SUB1705).
  (R)-Lipoate <=> Lipoyl-AMP. ATP + (R)-Lipoate <=> Diphosphate + Lipoyl-AMP (R07770, EC 6.3.1.20). Catalysed by lipoate---protein ligase: SUB1098.
  N-Acetyl-D-galactosamine <=> N-Acetyl-D-galactosamine 6-phosphate. N-Acetyl-D-galactosamine + Protein N(pi)-phospho-L-histidine <=> N-Acetyl-D-galactosamine 6-phosphate + Protein histidine (R08366, EC 2.7.1.-). Catalysed by N-acetylgalactosamine PTS system EIIA component: SUB0185.
  D-Galactosamine <=> D-Galactosamine 6-phosphate. D-Galactosamine + Protein N(pi)-phospho-L-histidine <=> D-Galactosamine 6-phosphate + Protein histidine (R08367, EC 2.7.1.-). Catalysed by N-acetylgalactosamine PTS system EIIA component: SUB0185.
  scyllo-Inositol <=> 2,4,6/3,5-Pentahydroxycyclohexanone. scyllo-Inositol + NADP+ <=> 2,4,6/3,5-Pentahydroxycyclohexanone + NADPH + H+ (R09954, EC 1.1.1.-). Catalysed by scyllo-inositol 2-dehydrogenase (NADP+): SUB0172, SUB0466.
  Maltose 6'-phosphate <=> Maltose. Maltose 6'-phosphate + H2O <=> Maltose + Orthophosphate (R10486, EC 3.1.3.90). Catalysed by maltose 6'-phosphate phosphatase: SUB0237.
  L-Allothreonine <=> L-2-Amino-3-oxobutanoic acid. L-Allothreonine + NADP+ <=> L-2-Amino-3-oxobutanoic acid + NADPH + H+ (R10851, EC 1.1.1.381). Catalysed by 3-hydroxy acid dehydrogenase / malonic semialdehyde reductase: SUB0856.
  (S)-2-Aminobutanoate <=> 2-Oxobutanoate. (S)-2-Aminobutanoate + 2-Oxoglutarate <=> 2-Oxobutanoate + L-Glutamate (R10991, EC 2.6.1.42). Catalysed by branched-chain amino acid aminotransferase: SUB1010.
  (S)-2-Aminobutanoate <=> gamma-L-Glutamyl-L-2-aminobutyrate. ATP + L-Glutamate + (S)-2-Aminobutanoate <=> ADP + Orthophosphate + gamma-L-Glutamyl-L-2-aminobutyrate (R10993, EC 6.3.2.2). Catalysed by glutamate---cysteine ligase: gshA.
  (R)-Lipoate <=> Enzyme N6-(lipoyl)lysine. ATP + (R)-Lipoate + [Lipoyl-carrier protein]-L-lysine <=> Protein N6-(lipoyl)lysine + AMP + Diphosphate (R11143, EC 6.3.1.20). Catalysed by lipoate---protein ligase: SUB1098.
  Acyl-[acyl-carrier protein] <=> Acyl phosphate. Acyl-[acyl-carrier protein] + Orthophosphate <=> Acyl phosphate + Acyl-carrier protein (R12240, EC 2.3.1.274). Catalysed by phosphate acyltransferase: plsX (SUB0023).
  (R)-Lipoate <=> Lipoylprotein. ATP + (R)-Lipoate + Glycine cleavage system H <=> Lipoylprotein + AMP + Diphosphate (R12433, EC 6.3.1.20). Catalysed by lipoate---protein ligase: SUB1098.
  Dihydrolipoate <=> Dihydrolipoyl-AMP. ATP + Dihydrolipoate <=> Dihydrolipoyl-AMP + Diphosphate (R12434). Catalysed by lipoate---protein ligase: SUB1098.
  Acyl-[acyl-carrier protein] + Malonyl-[acyl-carrier protein] <=> 3-Oxoacyl-[acyl-carrier protein] + CO2 + Acyl-carrier protein (R02768, EC 2.3.1.179). Catalysed by 3-oxoacyl-[acyl-carrier-protein] synthase II: fabF.

[Other genes on the map]
  atpB (SUB0667): ATP synthase [K02108]
  atpF (SUB0668): ATP synthase [K02109]
  atpE (SUB0666): ATP synthase [K02110]
  atpA (SUB0670): ATP synthase alpha chain [K02111; EC 7.1.2.2, 7.2.2.1]
  atpD (SUB0672): ATP synthase beta chain [K02112; EC 7.1.2.2, 7.2.2.1]
  atpH (SUB0669): putative ATP synthase delta chain [K02113]
  atpC (SUB0673): ATP synthase epsilon chain [K02114]
  atpG (SUB0671): ATP synthase gamma chain [K02115]
  nagB (SUB1239): glucosamine-6-phosphate isomerase [K02564; EC 3.5.99.6]
  pbp1B (SUB0114): putative penicillin-binding protein 1B [K03693]
  SUB0103: pyridine nucleotide-disulphide oxidoreductase [K03885; EC 1.6.5.9]
  pbp1A (SUB1407): putative penicillin-binding protein 1A [K05366; EC 2.4.99.28, 3.4.16.4]
  SUB0350: putative D-alanyl-D-alanine carboxypeptidase [K07258; EC 3.4.16.4]
  SUB0351: putative D-alanyl-D-alanine carboxypeptidase [K07258; EC 3.4.16.4]
  SUB1508: putative D-alanyl-D-alanine carboxypeptidase [K07260; EC 3.4.17.14]
  pbp2A (SUB1733): penicillin-binding protein 2a [K12555; EC 2.4.99.28, 3.4.16.4]
  pbpX (SUB1419): putative penicillin binding protein 2x [K12556]

[Modules complete in this genome]
  Serine biosynthesis, glycerate-3P => serine (M00020)
  Cysteine biosynthesis, serine => cysteine (M00021)
  C10-C20 isoprenoid biosynthesis, bacteria (M00364)
  De novo purine biosynthesis, PRPP + glutamine => IMP (M00048)
  Adenine ribonucleotide biosynthesis, IMP => ADP,ATP (M00049)
  Guanine ribonucleotide biosynthesis, IMP => GDP,GTP (M00050)
  Pyrimidine ribonucleotide biosynthesis, UMP => UDP/UTP,CDP/CTP (M00052)
  Deoxyribonucleotide biosynthesis, ADP/GDP/CDP/UDP => dATP/dGTP/dCTP/dUTP (M00053)
  beta-Oxidation, acyl-CoA synthesis (M00086)
  C1-unit interconversion, prokaryotes (M00140)
  Glycolysis, core module involving three-carbon compounds (M00002)
  Gluconeogenesis, oxaloacetate => fructose-6P (M00003)
  PRPP biosynthesis, ribose-5P => PRPP (M00005)
  Glycolysis (Embden-Meyerhof pathway), glucose => pyruvate (M00001)
  Pentose phosphate pathway, non-oxidative phase, fructose-6P => ribose-5P (M00007)
  Proline biosynthesis, glutamate => proline (M00015)
  Threonine biosynthesis, aspartate => homoserine => threonine (M00018)
  Coenzyme A biosynthesis, pantothenate => CoA (M00120)
  UDP-Glc biosynthesis, Glc => UDP-Glc (M00549)
  Ascorbate degradation, ascorbate => D-xylulose-5P (M00550)
  F-type ATPase, prokaryotes and chloroplasts (M00157)
  Phosphate acetyltransferase-acetate kinase pathway, acetyl-CoA => acetate (M00579)
  Fatty acid biosynthesis, initiation (M00082)
  Fatty acid biosynthesis, elongation (M00083)
  Pyruvate oxidation, pyruvate => acetyl-CoA (M00307)
  Arginine biosynthesis, ornithine => arginine (M00844)
  Glycogen degradation, glycogen => glucose-6P (M00855)
  dTDP-L-Rha biosynthesis, Glc-1P => dTDP-L-Rha (M00793)
  Glycogen biosynthesis, glucose-1P => glycogen/starch (M00854)
  Pyrimidine deoxyribonucleotide biosynthesis, UDP => dTTP (M00938)
  UDP-GlcNAc biosynthesis, prokaryotes, Fru-6P => UDP-GlcNAc (M00909)
  UDP-MurNAc biosynthesis, Fru-6P => UDP-MurNAc (M00995)
  UDP-GlcA/GalA biosynthesis, UDP-Glc => UDP-GlcA => UDP-GalA (M00999)

[Related pathways]
  Glycolysis / Gluconeogenesis; Citrate cycle (TCA cycle); Pentose phosphate pathway; Pentose and glucuronate interconversions; Fructose and mannose metabolism; Galactose metabolism; Ascorbate and aldarate metabolism; Fatty acid biosynthesis; Fatty acid degradation; Ubiquinone and other terpenoid-quinone biosynthesis; Oxidative phosphorylation; Arginine biosynthesis; Purine metabolism; Pyrimidine metabolism; Alanine, aspartate and glutamate metabolism; Glycine, serine and threonine metabolism; Monobactam biosynthesis; Cysteine and methionine metabolism; Valine, leucine and isoleucine degradation; Valine, leucine and isoleucine biosynthesis; Lysine biosynthesis; Lysine degradation; Penicillin and cephalosporin biosynthesis; Arginine and proline metabolism; Carbapenem biosynthesis; Histidine metabolism; Tyrosine metabolism; Phenylalanine metabolism; Benzoate degradation; Tryptophan metabolism; Phenylalanine, tyrosine and tryptophan biosynthesis; Taurine and hypotaurine metabolism; Selenocompound metabolism; Cyanoamino acid metabolism; D-Amino acid metabolism; Glutathione metabolism; Starch and sucrose metabolism; Amino sugar and nucleotide sugar metabolism; Streptomycin biosynthesis; Polyketide sugar unit biosynthesis; Acarbose and validamycin biosynthesis; O-Antigen nucleotide sugar biosynthesis; O-Antigen repeat unit biosynthesis; Exopolysaccharide biosynthesis; Peptidoglycan biosynthesis; Teichoic acid biosynthesis; Glycerolipid metabolism; Inositol phosphate metabolism; Glycerophospholipid metabolism; Pyruvate metabolism; Xylene degradation; Chloroalkane and chloroalkene degradation; Naphthalene degradation; Aminobenzoate degradation; Glyoxylate and dicarboxylate metabolism; Propanoate metabolism; Styrene degradation; Butanoate metabolism; C5-Branched dibasic acid metabolism; One carbon pool by folate; Methane metabolism; Thiamine metabolism; Riboflavin metabolism; Vitamin B6 metabolism; Nicotinate and nicotinamide metabolism; Pantothenate and CoA biosynthesis; Biotin metabolism; Lipoic acid metabolism; Folate biosynthesis; Terpenoid backbone biosynthesis; Nitrogen metabolism; Sulfur metabolism
